One subsystem of AGORA2 Salmonella enterica subsp enterica serovar Typhimurium str STm8, a genome-scale metabolic model of Salmonella enterica subsp enterica serovar Typhimurium str STm8, version 2.01: 13 reactions and 35 genes.

1. 2-Hydroxy-3-oxoadipate glyoxylate-lyase (carboxylating)
   2-Hydroxy-3-oxoadipate + CO2 <=> 2-Oxoglutarate + glyoxylate + H+  (cytosol)
   Genes: B576_RS46195

2. glyoxalate carboligase, EC 4.1.1.47
   2 glyoxylate + H+ => 2-Hydroxy-3-oxopropanoate + CO2  (cytosol)
   Genes: B576_RS47695 or WP_001096865.1

3. hydroxypyruvate isomerase, EC 5.3.1.22
   3-hydroxypyruvate <=> 2-Hydroxy-3-oxopropanoate  (cytosol)
   Genes: B576_RS40890 or B576_RS47700 or WP_001136888.1 or WP_000943591.1

4. tartronate semialdehyde reductase irreversible
   2-Hydroxy-3-oxopropanoate + H+ + NADH => D-glycerate + NAD+  (cytosol)
   Genes: (WP_000178106.1 or B576_RS32805 or WP_000765810.1 or B576_RS47705) or (WP_000765810.1 or B576_RS47705 or B576_RS32805 or WP_000178106.1)

5. Glycerate Kinase, EC 2.7.1.165, 2.7.1.31
   ATP + D-glycerate => D-Glycerate 2-phosphate + ADP + H+  (cytosol)
   Genes: B576_RS48935 or B576_RS50820

6. tartronate semialdehyde reductase, NADP, EC 1.1.1.60
   2-Hydroxy-3-oxopropanoate + H+ + NADPH <=> D-glycerate + NADP+  (cytosol)
   Genes: (WP_000178106.1 or B576_RS32805 or B576_RS47705 or WP_000765810.1) or (WP_000178106.1 or B576_RS32805 or B576_RS47705 or WP_000765810.1)

7. Glyoxylate Oxidase
   glyoxylate + H2O + NAD+ => 2 H+ + NADH + oxalate(2-)  (cytosol)
   Genes: WP_000153505.1 or WP_001097680.1 or WP_000183985.1 or B576_RS32220

8. Glyoxylate synthase, reversible, EC 2.3.3.9
   CoA + H+ + L-malate <=> Acetyl-CoA + glyoxylate + H2O  (cytosol)
   Genes: 1218148.3.4294_44.peg

9. formamidase, EC 3.5.1.49
   Formamide + H2O => Formate + Ammonium  (cytosol)

10. Formate Dehydrogenase, EC 1.2.1.2
   Formate + NAD+ => CO2 + NADH  (cytosol)
   Genes: B576_RS28745 or (B576_RS28755 or B576_RS28760) or B576_RS28750 or (B576_RS44885 or B576_RS44880) or B576_RS44870 or B576_RS44875 or B576_RS44890

11. lacaldehyde reductase (S-propane-1,2-diol forming), EC 1.1.1.77
   H+ + (S)-lactaldehyde + NADH <=> (S)-propane-1,2-diol + NAD+  (cytosol)
   Genes: (WP_000013565.1 or WP_000009249.1 or B576_RS41170) or (WP_000013565.1 or WP_000009249.1 or B576_RS41170)

12. Phosphoglycolate Phosphatase, EC 3.1.3.18
   2-phosphonatoglycolate(3-) + H2O => glycolate + phosphate  (cytosol)
   Genes: B576_RS38870 or WP_000359655.1

13. L(+)-tartrate dehydratase, EC 4.2.1.32
   L-tartrate => H2O + Oxaloacetate  (cytosol)
   Genes: B576_RS39580 or (B576_RS39575 or B576_RS41450)

Subsystem: Glyoxylate and dicarboxylate metabolism